# Biosynthesis of secondary metabolites - Gasterosteus aculeatus (three-spined stickleback) (part 1 of 3)
KEGG pathway gat01110
Organism: Gasterosteus aculeatus (three-spined stickleback) (Eukaryotes > Animals > Fishes > other Teleostei)
The steps and any description are KEGG's general ones. This genome's genes are matched to them by orthology.
Class: Pathway map

[Heme biosynthesis, animals and fungi, glycine => heme (module M00868, complete in this genome)]
Step 1: Glycine <=> 5-Aminolevulinate. Succinyl-CoA + Glycine <=> 5-Aminolevulinate + CoA + CO2 (R00830, EC 2.3.1.37). Catalysed by 5-aminolevulinate synthase: 120828861, alas2 (120829692), alas1 (120835380).
Step 2: 5-Aminolevulinate <=> Porphobilinogen. 2 5-Aminolevulinate <=> Porphobilinogen + 2 H2O (R00036, EC 4.2.1.24). Catalysed by porphobilinogen synthase: alad (120831529).
Step 3: Porphobilinogen <=> Hydroxymethylbilane. 4 Porphobilinogen + H2O <=> Hydroxymethylbilane + 4 Ammonia (R00084, EC 2.5.1.61). Catalysed by hydroxymethylbilane synthase: 120825269.
Step 4: Hydroxymethylbilane <=> Uroporphyrinogen III. Hydroxymethylbilane <=> Uroporphyrinogen III + H2O (R03165, EC 4.2.1.75). Catalysed by uroporphyrinogen-III synthase: uros (120819375).
Step 5: Uroporphyrinogen III <=> Coproporphyrinogen III. Uroporphyrinogen III <=> Coproporphyrinogen III + 4 CO2 (R03197, EC 4.1.1.37). Catalysed by uroporphyrinogen decarboxylase: urod (120816258).
Step 6: Coproporphyrinogen III <=> Protoporphyrinogen IX. Coproporphyrinogen III + Oxygen <=> Protoporphyrinogen IX + 2 CO2 + 2 H2O (R03220, EC 1.3.3.3). Catalysed by coproporphyrinogen III oxidase: cpox (120823959).
Step 7: Protoporphyrinogen IX <=> Protoporphyrin. Protoporphyrinogen IX + 3 Oxygen <=> Protoporphyrin + 3 Hydrogen peroxide (R03222, EC 1.3.3.4). Catalysed by protoporphyrinogen/coproporphyrinogen III oxidase: ppox (120810751).
Step 8: Protoporphyrin <=> Heme. Protoporphyrin + Fe2+ <=> Heme + 2 H+ (R00310, EC 4.98.1.1). Catalysed by protoporphyrin/coproporphyrin ferrochelatase: fech (120832332).

[C5 isoprenoid biosynthesis, mevalonate pathway (module M00095, complete in this genome)]
Step 1: Acetyl-CoA <=> Acetoacetyl-CoA. 2 Acetyl-CoA <=> CoA + Acetoacetyl-CoA (R00238, EC 2.3.1.16, 2.3.1.9). Catalysed by acetyl-CoA C-acetyltransferase: acat2 (120808462), acat1 (120822708); acetyl-CoA acyltransferase 2: acaa2 (120831083); acetyl-CoA acyltransferase: hadhb (120807880); acetyl-CoA acyltransferase 1: acaa1 (120825342).
Step 2: Acetoacetyl-CoA + Acetyl-CoA <=> (S)-3-Hydroxy-3-methylglutaryl-CoA. (S)-3-Hydroxy-3-methylglutaryl-CoA + CoA <=> Acetyl-CoA + H2O + Acetoacetyl-CoA (R01978, EC 2.3.3.10). Catalysed by hydroxymethylglutaryl-CoA synthase: hmgcs1 (120831679).
Step 3: (S)-3-Hydroxy-3-methylglutaryl-CoA <=> (R)-Mevalonate. (R)-Mevalonate + CoA + 2 NADP+ <=> (S)-3-Hydroxy-3-methylglutaryl-CoA + 2 NADPH + 2 H+ (R02082, EC 1.1.1.34). Catalysed by hydroxymethylglutaryl-CoA reductase (NADPH): 120815257, 120831700.
Step 4: (R)-Mevalonate <=> (R)-5-Phosphomevalonate. ATP + (R)-Mevalonate <=> ADP + (R)-5-Phosphomevalonate (R02245, EC 2.7.1.36). Catalysed by mevalonate kinase: mvk (120830903).
Step 5: (R)-5-Phosphomevalonate <=> (R)-5-Diphosphomevalonate. ATP + (R)-5-Phosphomevalonate <=> ADP + (R)-5-Diphosphomevalonate (R03245, EC 2.7.4.2). Catalysed by phosphomevalonate kinase: pmvk (120811162).
Step 6: (R)-5-Diphosphomevalonate <=> Isopentenyl diphosphate. ATP + (R)-5-Diphosphomevalonate <=> ADP + Orthophosphate + Isopentenyl diphosphate + CO2 (R01121, EC 4.1.1.33). Catalysed by diphosphomevalonate decarboxylase: mvda (120832811).
Step 7: Isopentenyl diphosphate <=> Dimethylallyl diphosphate (R01123, EC 5.3.3.2). Catalysed by isopentenyl-diphosphate Delta-isomerase: idi1 (120811337).

[C10-C20 isoprenoid biosynthesis, non-plant eukaryotes (module M00367, complete in this genome)]
Step 1: Dimethylallyl diphosphate + Isopentenyl diphosphate <=> Geranyl diphosphate. Dimethylallyl diphosphate + Isopentenyl diphosphate <=> Diphosphate + Geranyl diphosphate (R01658, EC 2.5.1.1). Catalysed by farnesyl diphosphate synthase: fdps (120810328); geranylgeranyl diphosphate synthase, type III: ggps1 (120820348).
Step 2: Geranyl diphosphate + Isopentenyl diphosphate <=> trans,trans-Farnesyl diphosphate. Geranyl diphosphate + Isopentenyl diphosphate <=> Diphosphate + trans,trans-Farnesyl diphosphate (R02003, EC 2.5.1.10). Catalysed by farnesyl diphosphate synthase: fdps; geranylgeranyl diphosphate synthase, type III: ggps1.
Step 3: trans,trans-Farnesyl diphosphate + Isopentenyl diphosphate <=> Geranylgeranyl diphosphate. trans,trans-Farnesyl diphosphate + Isopentenyl diphosphate <=> Diphosphate + Geranylgeranyl diphosphate (R02061, EC 2.5.1.29). Catalysed by geranylgeranyl diphosphate synthase, type III: ggps1.

[Ergocalciferol biosynthesis, FPP => ergosterol/ergocalciferol (module M00102, partly present)]
Step 1: trans,trans-Farnesyl diphosphate <=> Presqualene diphosphate. 2 trans,trans-Farnesyl diphosphate <=> Diphosphate + Presqualene diphosphate (R00702, EC 2.5.1.21). Catalysed by farnesyl-diphosphate farnesyltransferase: fdft1 (120807893).
Step 2: Presqualene diphosphate <=> Squalene. Presqualene diphosphate + NADPH + H+ <=> Diphosphate + Squalene + NADP+ (R02872, EC 2.5.1.21). Catalysed by farnesyl-diphosphate farnesyltransferase: fdft1.
Step 3: Squalene <=> (S)-2,3-Epoxysqualene. Squalene + Oxygen + [Reduced NADPH---hemoprotein reductase] <=> (S)-2,3-Epoxysqualene + [Oxidized NADPH---hemoprotein reductase] + H2O (R02874, EC 1.14.14.17). Catalysed by squalene monooxygenase: sqlea (120810464).
Step 4: (S)-2,3-Epoxysqualene <=> Lanosterol (R03199, EC 5.4.99.7). Catalysed by lanosterol synthase: lss (120834092).
Step 5: Lanosterol <=> 4,4-Dimethyl-5alpha-cholesta-8,14,24-trien-3beta-ol. Lanosterol + 3 [Reduced NADPH---hemoprotein reductase] + 3 Oxygen <=> 4,4-Dimethyl-5alpha-cholesta-8,14,24-trien-3beta-ol + Formate + 3 [Oxidized NADPH---hemoprotein reductase] + 4 H2O (R05640, EC 1.14.14.154). Catalysed by sterol 14alpha-demethylase: 120826698.
Step 6: 4,4-Dimethyl-5alpha-cholesta-8,14,24-trien-3beta-ol <=> 14-Demethyllanosterol. 14-Demethyllanosterol + NADP+ <=> 4,4-Dimethyl-5alpha-cholesta-8,14,24-trien-3beta-ol + NADPH + H+ (R05639, EC 1.3.1.70). Catalysed by Delta14-sterol reductase: tm7sf2 (120823091); Delta14-sterol reductase (lamin-B receptor): lbr (120807821).
Step 7: 14-Demethyllanosterol <=> 4alpha-Methylzymosterol-4-carboxylate. 14-Demethyllanosterol + 6 Ferrocytochrome b5 + 3 Oxygen + 6 H+ <=> 4alpha-Methylzymosterol-4-carboxylate + 6 Ferricytochrome b5 + 4 H2O (R07509, EC 1.14.18.9). Catalysed by methylsterol monooxygenase: msmo1 (120824998).
Step 8: 4alpha-Methylzymosterol-4-carboxylate <=> 3-Keto-4-methylzymosterol. 4alpha-Methylzymosterol-4-carboxylate + NADP+ <=> 3-Keto-4-methylzymosterol + NADPH + H+ + CO2 (R07494, EC 1.1.1.170). Catalysed by sterol-4alpha-carboxylate 3-dehydrogenase (decarboxylating): nsdhl (120818015).
Step 9: 3-Keto-4-methylzymosterol <=> 4alpha-Methylzymosterol. 3-Keto-4-methylzymosterol + NADPH + H+ <=> 4alpha-Methylzymosterol + NADP+ (R07495, EC 1.1.1.270). Catalysed by 17beta-estradiol 17-dehydrogenase / 3beta-hydroxysteroid 3-dehydrogenase: hsd17b7 (120816127).
Step 10: 4alpha-Methylzymosterol <=> 4alpha-Carboxy-5alpha-cholesta-8,24-dien-3beta-ol. 4alpha-Methylzymosterol + 6 Ferrocytochrome b5 + 3 Oxygen + 6 H+ <=> 4alpha-Carboxy-5alpha-cholesta-8,24-dien-3beta-ol + 6 Ferricytochrome b5 + 4 H2O (R12403, EC 1.14.18.9). Catalysed by methylsterol monooxygenase: msmo1.
Step 11: 4alpha-Carboxy-5alpha-cholesta-8,24-dien-3beta-ol <=> Zymosterone. 4alpha-Carboxy-5alpha-cholesta-8,24-dien-3beta-ol + NADP+ <=> Zymosterone + NADPH + H+ + CO2 (R12404, EC 1.1.1.170). Catalysed by sterol-4alpha-carboxylate 3-dehydrogenase (decarboxylating): nsdhl.
Step 12: Zymosterone <=> Zymosterol. Zymosterone + NADPH + H+ <=> Zymosterol + NADP+ (R12405, EC 1.1.1.270). Catalysed by 17beta-estradiol 17-dehydrogenase / 3beta-hydroxysteroid 3-dehydrogenase: hsd17b7.
Step 13: Zymosterol <=> Fecosterol. Reaction R04427. No gene is listed for this step.
Step 14: Fecosterol => Episterol. Reaction R07497. No gene is listed for this step.
Step 15: Episterol <=> 5-Dehydroepisterol. Episterol + 2 Ferrocytochrome b5 + Oxygen + 2 H+ <=> 5-Dehydroepisterol + 2 Ferricytochrome b5 + 2 H2O (R07491, EC 1.14.19.20). Catalysed by Delta7-sterol 5-desaturase: 120809680, 120822803.
Step 16: 5-Dehydroepisterol <=> Ergosta-5,7,22,24(28)-tetraen-3beta-ol. Reaction R07506. No gene is listed for this step.
Step 17: Ergosta-5,7,22,24(28)-tetraen-3beta-ol <=> Ergosterol. Reaction R05641. No gene is listed for this step.
Step 18: Ergosterol => Vitamin D2. Ergosterol + hn <=> Vitamin D2 (R03677). Non-enzymatic.

[Photorespiration (module M00532, partly present)]
Step 1: D-Ribulose 1,5-bisphosphate <=> 2-Phosphoglycolate + 3-Phospho-D-glycerate. Reaction R03140. No gene is listed for this step.
Step 2: 2-Phosphoglycolate <=> Glycolate. 2-Phosphoglycolate + H2O <=> Glycolate + Orthophosphate (R01334, EC 3.1.3.18). Catalysed by phosphoglycolate phosphatase: 120818845.
Step 3: Glycolate + Oxygen <=> Glyoxylate + Hydrogen peroxide (R00475, EC 1.1.3.15). Catalysed by (S)-2-hydroxy-acid oxidase: hao1 (120827380).
Step 4: Hydrogen peroxide <=> Oxygen. 2 Hydrogen peroxide <=> Oxygen + 2 H2O (R00009, EC 1.11.1.6). Catalysed by catalase: cat (120809762).
Step 5: From the product of step 3: Glyoxylate + L-Glutamate <=> 2-Oxoglutarate + Glycine. Glycine + 2-Oxoglutarate <=> Glyoxylate + L-Glutamate (R00372, EC 2.6.1.44). Catalysed by alanine-glyoxylate transaminase / (R)-3-amino-2-methylpropionate-pyruvate transaminase: 120831469, 120831470; alanine-glyoxylate transaminase / serine-glyoxylate transaminase / serine-pyruvate transaminase: agxtb (120815749), agxta (120823713).
  Alternative to step 5: Glyoxylate => Glycine. L-Alanine + Glyoxylate <=> Pyruvate + Glycine (R00369, EC 2.6.1.44). Catalysed by alanine-glyoxylate transaminase / (R)-3-amino-2-methylpropionate-pyruvate transaminase: 120831469, 120831470; alanine-glyoxylate transaminase / serine-glyoxylate transaminase / serine-pyruvate transaminase: agxtb, agxta.
Step 6: Glycine <=> L-Serine. 5,10-Methylenetetrahydrofolate + Glycine + H2O <=> Tetrahydrofolate + L-Serine (R00945, EC 2.1.2.1). Catalysed by glycine hydroxymethyltransferase: shmt1 (120827416), shmt2 (120835230).
Step 7: L-Serine + Glyoxylate <=> Hydroxypyruvate + Glycine (R00588, EC 2.6.1.45). Catalysed by alanine-glyoxylate transaminase / serine-glyoxylate transaminase / serine-pyruvate transaminase: agxtb, agxta.
Step 8: Hydroxypyruvate <=> D-Glycerate. D-Glycerate + NAD+ <=> Hydroxypyruvate + NADH + H+ (R01388, EC 1.1.1.81). Catalysed by glyoxylate/hydroxypyruvate reductase: grhpra (120816868), grhprb (120825620). Alternatively: D-Glycerate + NADP+ <=> Hydroxypyruvate + NADPH + H+ (R01392, EC 1.1.1.79, 1.1.1.81). Catalysed by glyoxylate/hydroxypyruvate reductase: grhpra, grhprb.
Step 9: D-Glycerate <=> 3-Phospho-D-glycerate. Reaction R01514. No gene is listed for this step.
Step 10: From the product of step 7: Glycine <=> Ammonia. Glycine + Tetrahydrofolate + NAD+ <=> 5,10-Methylenetetrahydrofolate + Ammonia + CO2 + NADH + H+ (R01221, EC 1.4.1.27). Catalysed by glycine cleavage system P protein (glycine dehydrogenase): gldc (120830371); dihydrolipoyl dehydrogenase: dldh (120808593); glycine cleavage system T protein (aminomethyltransferase): amt (120829029); glycine cleavage system H protein: 120808790, 120812243, gcshb (120834015).

[Ornithine-ammonia cycle (module M00978, partly present)]
Step 1: Ammonia <=> L-Glutamine. ATP + L-Glutamate + Ammonia <=> ADP + Orthophosphate + L-Glutamine (R00253, EC 6.3.1.2). Catalysed by glutamine synthetase: glula (120815771), glulb (120823520), 120832202.
Step 2: L-Glutamine <=> Carbamoyl phosphate. 2 ATP + L-Glutamine + HCO3- + H2O <=> 2 ADP + Orthophosphate + L-Glutamate + Carbamoyl phosphate (R00575, EC 6.3.5.5). Catalysed by carbamoyl-phosphate synthase / aspartate carbamoyltransferase / dihydroorotase: cad (120807858).
Step 3: Carbamoyl phosphate <=> L-Citrulline. Carbamoyl phosphate + L-Ornithine <=> Orthophosphate + L-Citrulline (R01398, EC 2.1.3.3). Catalysed by ornithine carbamoyltransferase: otc (120834369).
Step 4: L-Citrulline <=> N-(L-Arginino)succinate. ATP + L-Citrulline + L-Aspartate <=> AMP + Diphosphate + N-(L-Arginino)succinate (R01954, EC 6.3.4.5). Catalysed by argininosuccinate synthase: ass1 (120832096).
Step 5: N-(L-Arginino)succinate <=> L-Arginine. N-(L-Arginino)succinate <=> Fumarate + L-Arginine (R01086, EC 4.3.2.1). Catalysed by argininosuccinate lyase: asl (120821783).
Step 6: L-Arginine <=> CO2 + Ammonia. Reaction R13308. No gene is listed for this step.

[Glyoxylate cycle (module M00012, partly present)]
Step 1: Acetyl-CoA + Oxaloacetate <=> Citrate. Citrate + CoA <=> Acetyl-CoA + H2O + Oxaloacetate (R00351, EC 2.3.3.1). Catalysed by citrate synthase: cs (120829756).
Step 2: Citrate <=> cis-Aconitate. Citrate <=> cis-Aconitate + H2O (R01325, EC 4.2.1.3). Catalysed by aconitate hydratase: aco2 (120819866), aco1 (120821601), 120828389.
Step 3: cis-Aconitate <=> Isocitrate. Isocitrate <=> cis-Aconitate + H2O (R01900, EC 4.2.1.3). Catalysed by aconitate hydratase: aco2, aco1, 120828389.
Step 4: Isocitrate <=> Glyoxylate. Reaction R00479. No gene is listed for this step.
Step 5: Acetyl-CoA + Glyoxylate => (S)-Malate. Reaction R00472 or R00473 then R10612. No gene is listed for this step.
Step 6: (S)-Malate <=> Oxaloacetate. (S)-Malate + NAD+ <=> Oxaloacetate + NADH + H+ (R00342, EC 1.1.1.37). Catalysed by malate dehydrogenase: 120815452, 120825091; malate dehydrogenase: mdh2 (120810185).

[Further reactions]
  Obtusifoliol <=> 4alpha-Methyl-5alpha-ergosta-8,14,24(28)-trien-3beta-ol. Obtusifoliol + 3 [Reduced NADPH---hemoprotein reductase] + 3 Oxygen <=> 4alpha-Methyl-5alpha-ergosta-8,14,24(28)-trien-3beta-ol + Formate + 3 [Oxidized NADPH---hemoprotein reductase] + 4 H2O (R05731, EC 1.14.14.154). Catalysed by sterol 14alpha-demethylase: 120826698.
  4alpha-Methyl-5alpha-ergosta-8,14,24(28)-trien-3beta-ol <=> 4alpha-Methylfecosterol. 4alpha-Methyl-5alpha-ergosta-8,14,24(28)-trien-3beta-ol + NADPH + H+ <=> 4alpha-Methylfecosterol + NADP+ (R07483, EC 1.3.1.70). Catalysed by Delta14-sterol reductase: tm7sf2.
  4alpha-Methylfecosterol <=> 24-Methylenelophenol (R07484, EC 5.3.3.5). Catalysed by cholestenol Delta-isomerase: 120829772.
  Delta7-Avenasterol <=> 5-Dehydroavenasterol. Delta7-Avenasterol + 2 Ferrocytochrome b5 + Oxygen + 2 H+ <=> 5-Dehydroavenasterol + 2 Ferricytochrome b5 + 2 H2O (R07486, EC 1.14.19.20). Catalysed by Delta7-sterol 5-desaturase: 120809680, 120822803.
  5-Dehydroavenasterol <=> Isofucosterol (R07487, EC 1.3.1.21). Catalysed by 7-dehydrocholesterol reductase: dhcr7 (120810237).
  Isofucosterol <=> beta-Sitosterol. Isofucosterol + NADPH + H+ <=> beta-Sitosterol + NADP+ (R07488, EC 1.3.1.-). Catalysed by Delta24-sterol reductase: dhcr24 (120814877).
  5-Dehydroepisterol <=> 24-Methylenecholesterol (R07492, EC 1.3.1.21). Catalysed by 7-dehydrocholesterol reductase: dhcr7.
  24-Methylenecholesterol <=> Campesterol. 24-Methylenecholesterol + NADPH + H+ <=> Campesterol + NADP+ (R07493, EC 1.3.1.-). Catalysed by Delta24-sterol reductase: dhcr24.
  OPC8-CoA <=> trans-2-Enoyl-OPC8-CoA. OPC8-CoA + FAD <=> trans-2-Enoyl-OPC8-CoA + FADH2 (R07888, EC 1.3.3.6). Catalysed by acyl-CoA oxidase: acox3 (120822271), acox1 (120824866).
  3-Oxo-OPC8-CoA <=> OPC6-CoA. OPC6-CoA + Acetyl-CoA <=> CoA + 3-Oxo-OPC8-CoA (R07891, EC 2.3.1.16). Catalysed by acetyl-CoA acyltransferase 1: acaa1.
  OPC6-CoA <=> trans-2-Enoyl-OPC6-CoA. OPC6-CoA + FAD <=> trans-2-Enoyl-OPC6-CoA + FADH2 (R07892, EC 1.3.3.6). Catalysed by acyl-CoA oxidase: acox3, acox1.
  3-Oxo-OPC6-CoA <=> OPC4-CoA. OPC4-CoA + Acetyl-CoA <=> CoA + 3-Oxo-OPC6-CoA (R07895, EC 2.3.1.16). Catalysed by acetyl-CoA acyltransferase 1: acaa1.
  OPC4-CoA <=> trans-2-Enoyl-OPC4-CoA. OPC4-CoA + FAD <=> trans-2-Enoyl-OPC4-CoA + FADH2 (R07896, EC 1.3.3.6). Catalysed by acyl-CoA oxidase: acox3, acox1.
  3-Oxo-OPC4-CoA <=> (+)-7-Isojasmonic acid CoA. (+)-7-Isojasmonic acid CoA + Acetyl-CoA <=> CoA + 3-Oxo-OPC4-CoA (R07899, EC 2.3.1.16). Catalysed by acetyl-CoA acyltransferase 1: acaa1.
  3-Methyl-2-oxobutanoic acid <=> L-Valine. L-Valine + 2-Oxoglutarate <=> 3-Methyl-2-oxobutanoic acid + L-Glutamate (R01214, EC 2.6.1.42). Catalysed by branched-chain amino acid aminotransferase: bcat1 (120817127), bcat2 (120827440).
  (S)-3-Methyl-2-oxopentanoic acid <=> L-Isoleucine. L-Isoleucine + 2-Oxoglutarate <=> (S)-3-Methyl-2-oxopentanoic acid + L-Glutamate (R02199, EC 2.6.1.42). Catalysed by branched-chain amino acid aminotransferase: bcat1, bcat2.
  L-Glutamate <=> L-Glutamyl-tRNA(Glu). tRNA(Glu) + L-Glutamate + ATP <=> L-Glutamyl-tRNA(Glu) + Diphosphate + AMP (R05578, EC 6.1.1.17). Catalysed by glutamyl-tRNA synthetase: ears2 (120825425); bifunctional glutamyl/prolyl-tRNA synthetase: 120833983.
  alpha-D-Sedoheptulopyranose 7-phosphate <=> 2-epi-5-epi-Valiolone. alpha-D-Sedoheptulopyranose 7-phosphate <=> 2-epi-5-epi-Valiolone + Orthophosphate (R10937, EC 4.2.3.152). Catalysed by 2-epi-5-epi-valiolone synthase: eevs (120835676).
  Riboflavin <=> FMN. ATP + Riboflavin <=> ADP + FMN (R00549, EC 2.7.1.26). Catalysed by riboflavin kinase: rfk (120830493).
  FMN <=> FAD. ATP + FMN <=> Diphosphate + FAD (R00161, EC 2.7.7.2). Catalysed by FAD synthetase: flad1 (120810663).
  4-Hydroxybenzoate + all-trans-Polyprenyl diphosphate <=> 4-Hydroxy-3-polyprenylbenzoate. all-trans-Polyprenyl diphosphate + 4-Hydroxybenzoate <=> 4-Hydroxy-3-polyprenylbenzoate + Diphosphate (R05000, EC 2.5.1.39). Catalysed by 4-hydroxybenzoate polyprenyltransferase: coq2 (120830373).
  2-Methoxy-6-all-trans-polyprenyl-1,4-benzoquinol <=> 5-Methoxy-2-methyl-3-(all-trans-polyprenyl)benzene-1,4-diol. S-Adenosyl-L-methionine + 2-Methoxy-6-all-trans-polyprenyl-1,4-benzoquinol <=> S-Adenosyl-L-homocysteine + 5-Methoxy-2-methyl-3-(all-trans-polyprenyl)benzene-1,4-diol (R09737, EC 2.1.1.201). Catalysed by 2-methoxy-6-polyprenyl-1,4-benzoquinol methylase: coq5 (120831015).
  5-Methoxy-2-methyl-3-(all-trans-polyprenyl)benzene-1,4-diol <=> 3-Demethylubiquinol. 5-Methoxy-2-methyl-3-(all-trans-polyprenyl)benzene-1,4-diol + Reduced acceptor + Oxygen <=> 3-Demethylubiquinol + Acceptor + H2O (R12067, EC 1.14.99.60). Catalysed by 3-demethoxyubiquinol 3-hydroxylase: coq7 (120824825).
  D-Fructose 6-phosphate <=> D-Mannose 6-phosphate. D-Mannose 6-phosphate <=> D-Fructose 6-phosphate (R00772, EC 5.3.1.8). Catalysed by mannose-6-phosphate isomerase: mpi (120809566).
  D-Mannose 6-phosphate <=> D-Mannose 1-phosphate (R01818, EC 5.4.2.8). Catalysed by phosphomannomutase: pmm2 (120824937), 120828390.
  D-Mannose 1-phosphate <=> GDP-mannose. GTP + D-Mannose 1-phosphate <=> Diphosphate + GDP-mannose (R00885, EC 2.7.7.13). Catalysed by mannose-1-phosphate guanylyltransferase: gmppaa (120834220), gmppb (120835120).
  L-Galactose <=> L-Galactono-1,4-lactone. L-Galactose + NAD+ <=> L-Galactono-1,4-lactone + NADH + H+ (R07675, EC 1.1.1.122). Catalysed by D-threo-aldose 1-dehydrogenase: hsd17b14 (120827443).
  L-Methionine <=> S-Adenosyl-L-methionine. Orthophosphate + Diphosphate + S-Adenosyl-L-methionine <=> ATP + L-Methionine + H2O (R00177, EC 2.5.1.6). Catalysed by S-adenosylmethionine synthetase: 120819597, mat1a (120820379), mat2ab (120830681), mat2al (120831740), mat2aa (120832263).
  L-Tryptophan <=> Tryptamine. L-Tryptophan <=> Tryptamine + CO2 (R00685, EC 4.1.1.105, 4.1.1.28). Catalysed by aromatic-L-amino-acid/L-tryptophan decarboxylase: ddc (120811030).
  Amylose <=> Starch (R02110, EC 2.4.1.18). Catalysed by 1,4-alpha-glucan branching enzyme: gbe1b (120824150).
  L-Aspartate <=> beta-Alanine. L-Aspartate <=> beta-Alanine + CO2 (R00489, EC 4.1.1.11, 4.1.1.15). Catalysed by glutamate decarboxylase: gad2 (120811484), 120815608, 120816140, 120833981; sulfinoalanine decarboxylase / aspartate 1-decarboxylase: csad (120829444), 120829724.
  dTDP-glucose <=> dTDP-4-oxo-6-deoxy-D-glucose. dTDP-glucose <=> dTDP-4-oxo-6-deoxy-D-glucose + H2O (R06513, EC 4.2.1.46). Catalysed by dTDP-glucose 4,6-dehydratase: 120828168.
  Phenylpyruvate <=> L-Phenylalanine. L-Phenylalanine + 2-Oxoglutarate <=> Phenylpyruvate + L-Glutamate (R00694, EC 2.6.1.1, 2.6.1.5). Catalysed by tyrosine aminotransferase: tat (120808622); aspartate aminotransferase, cytoplasmic: 120813083, got1 (120820706), got1l1 (120830602); aspartate aminotransferase, mitochondrial: 120833472.
  24-Methylenecholesterol <=> 24-epi-Campesterol. 24-Methylenecholesterol + NADPH + H+ <=> 24-epi-Campesterol + NADP+ (R11096, EC 1.3.1.-). Catalysed by Delta24-sterol reductase: dhcr24.
  trans,trans-Farnesyl diphosphate <=> ditrans,polycis-Polyprenyl diphosphate. trans,trans-Farnesyl diphosphate + n Isopentenyl diphosphate <=> ditrans,polycis-Polyprenyl diphosphate + n Diphosphate (R05556, EC 2.5.1.87). Catalysed by ditrans,polycis-polyprenyl diphosphate synthase: dhdds (120809966); dehydrodolichyl diphosphate syntase complex subunit NUS1: nus1 (120808131).
  trans,trans-Farnesyl diphosphate <=> all-trans-Decaprenyl diphosphate. trans,trans-Farnesyl diphosphate + 7 Isopentenyl diphosphate <=> all-trans-Decaprenyl diphosphate + 7 Diphosphate (R09249, EC 2.5.1.91). Catalysed by decaprenyl-diphosphate synthase subunit 1: pdss1 (120812089); decaprenyl-diphosphate synthase subunit 2: pdss2 (120832642).
  trans,trans-Farnesyl diphosphate <=> S-Farnesyl protein. trans,trans-Farnesyl diphosphate + Protein-cysteine <=> S-Farnesyl protein + Diphosphate (R09844, EC 2.5.1.58). Catalysed by protein farnesyltransferase subunit beta: fntb (120807709); protein farnesyltransferase/geranylgeranyltransferase type-1 subunit alpha: fnta (120818454).
  S-Farnesyl protein <=> Protein C-terminal S-farnesyl-L-cysteine. S-Farnesyl protein + H2O <=> Protein C-terminal S-farnesyl-L-cysteine + Peptide (R09845, EC 3.4.24.84). Catalysed by STE24 endopeptidase: zmpste24 (120832649); intramembrane prenyl-peptidase: 120821801, rce1a (120822326).
  Protein C-terminal S-farnesyl-L-cysteine <=> Protein C-terminal S-farnesyl-L-cysteine methyl ester. S-Adenosyl-L-methionine + Protein C-terminal S-farnesyl-L-cysteine <=> S-Adenosyl-L-homocysteine + Protein C-terminal S-farnesyl-L-cysteine methyl ester (R04496, EC 2.1.1.100). Catalysed by protein-S-isoprenylcysteine O-methyltransferase: icmt (120829231).
  Farnesylcysteine <=> 2-trans,6-trans-Farnesal. Farnesylcysteine + Oxygen + H2O <=> 2-trans,6-trans-Farnesal + L-Cysteine + Hydrogen peroxide (R09562, EC 1.8.3.5, 1.8.3.6). Catalysed by prenylcysteine oxidase / farnesylcysteine lyase: pcyox1 (120832249).
  Lanosterol <=> 4,4-Dimethyl-5alpha-cholesta-8,14,24-trien-3beta-ol. Lanosterol + 6 Reduced ferredoxin + 6 H+ + 3 Oxygen <=> 4,4-Dimethyl-5alpha-cholesta-8,14,24-trien-3beta-ol + Formate + 6 Oxidized ferredoxin + 4 H2O (R12323, EC 1.14.15.36). Catalysed by sterol 14alpha-demethylase: 120826698.
  Zymosterol <=> 5alpha-Cholest-8-en-3beta-ol. Zymosterol + NADPH + H+ <=> 5alpha-Cholest-8-en-3beta-ol + NADP+ (R07498, EC 1.3.1.72). Catalysed by Delta24-sterol reductase: dhcr24.
  Acyl-carrier protein + Malonyl-CoA <=> Malonyl-[acyl-carrier protein]. Malonyl-CoA + Acyl-carrier protein <=> CoA + Malonyl-[acyl-carrier protein] (R01626, EC 2.3.1.39). Catalysed by [acyl-carrier-protein] S-malonyltransferase: mcat (120817678).
  Acetyl-CoA + Oxaloacetate <=> Citrate. ATP + Citrate + CoA <=> ADP + Orthophosphate + Acetyl-CoA + Oxaloacetate (R00352, EC 2.3.3.8). Catalysed by ATP citrate (pro-S)-lyase: aclyb (120819475), aclya (120828434).
  Acetyl-CoA <=> Malonyl-CoA. ATP + Acetyl-CoA + HCO3- <=> ADP + Orthophosphate + Malonyl-CoA (R00742, EC 6.4.1.2). Catalysed by acetyl-CoA carboxylase / biotin carboxylase 2: acacb (120830227); acetyl-CoA carboxylase / biotin carboxylase 1: acaca (120821695).
  Acetaldehyde <=> Acetate. Acetaldehyde + NAD+ + H2O <=> Acetate + NADH + H+ (R00710, EC 1.2.1.3). Catalysed by aldehyde dehydrogenase (NAD+): 120810182, aldh3a2b (120821780), 120825857, 120826102, aldh16a1 (120827215); aldehyde dehydrogenase family 9 member A1: aldh9a1b (120815650), 120823514, 120823517; aldehyde dehydrogenase family 7 member A1: aldh7a1 (120823954).
  Acetate <=> Acetyl-CoA. ATP + Acetate + CoA <=> AMP + Diphosphate + Acetyl-CoA (R00235, EC 6.2.1.1). Catalysed by acetyl-CoA synthetase: acss1 (120808492), acss2l (120815661), 120820847, acss2 (120828824).
  Propanoyl-CoA + Acetyl-CoA <=> 2-Methylacetoacetyl-CoA. Propanoyl-CoA + Acetyl-CoA <=> CoA + 2-Methylacetoacetyl-CoA (R00927, EC 2.3.1.16). Catalysed by acetyl-CoA acyltransferase 2: acaa2; acetyl-CoA acyltransferase: hadhb; acetyl-CoA acyltransferase 1: acaa1.
  cis-beta-D-Glucosyl-2-hydroxycinnamate <=> cis-2-Hydroxycinnamate. cis-beta-D-Glucosyl-2-hydroxycinnamate + H2O <=> cis-2-Hydroxycinnamate + D-Glucose (R04998, EC 3.2.1.21). Catalysed by beta-glucosidase: gba3 (120822424).
  Acetaldehyde <=> Acetate. Acetaldehyde + NADP+ + H2O <=> Acetate + NADPH + H+ (R00711, EC 1.2.1.5). Catalysed by aldehyde dehydrogenase (NAD(P)+): aldh3b1 (120828386), aldh3b2 (120830902).
  Very-long-chain acyl-CoA + Malonyl-CoA <=> Very-long-chain 3-oxoacyl-CoA. Very-long-chain acyl-CoA + Malonyl-CoA <=> Very-long-chain 3-oxoacyl-CoA + CO2 + CoA (R10825, EC 2.3.1.199). Catalysed by elongation of very long chain fatty acids protein 6: elovl6 (120817804), 120819601, 120820878; elongation of very long chain fatty acids protein 5: elovl5 (120820308); elongation of very long chain fatty acids protein 1: elovl1a (120815750), elovl1b (120824449); elongation of very long chain fatty acids protein 4: elovl4b (120808234), elovl4a (120810898), elovl8a (120816429), 120824450, 120824452; elongation of very long chain fatty acids protein 7: elovl7a (120830338).
  Malonyl-CoA <=> Dodecanoyl-[acyl-carrier protein]. Malonyl-CoA + Acetyl-CoA <=> Dodecanoyl-[acyl-carrier protein] (R11671). Catalysed by [acyl-carrier-protein] S-malonyltransferase: mcat.
  4-Hydroxybenzoate + all-trans-Nonaprenyl diphosphate <=> 3-Nonaprenyl-4-hydroxybenzoate. all-trans-Nonaprenyl diphosphate + 4-Hydroxybenzoate <=> Diphosphate + 3-Nonaprenyl-4-hydroxybenzoate (R07273, EC 2.5.1.39). Catalysed by 4-hydroxybenzoate polyprenyltransferase: coq2.
  (9Z,12Z,15Z)-Octadecatrienoic acid <=> Stearidonic acid. (9Z,12Z,15Z)-Octadecatrienoic acid + Reduced acceptor + Oxygen <=> Stearidonic acid + Acceptor + 2 H2O (R07861, EC 1.14.19.-). Catalysed by acyl-CoA 6-desaturase (Delta-6 desaturase): fads2 (120809502), 120813621, 120829775.
  L-Aspartate <=> Oxaloacetate. L-Aspartate + 2-Oxoglutarate <=> Oxaloacetate + L-Glutamate (R00355, EC 2.6.1.1). Catalysed by aspartate aminotransferase, cytoplasmic: 120813083, got1, got1l1; aspartate aminotransferase, mitochondrial: 120833472.
  Pyruvate <=> Phosphoenolpyruvate. ATP + Pyruvate <=> ADP + Phosphoenolpyruvate (R00200, EC 2.7.1.40). Catalysed by pyruvate kinase: pkmb (120809478), pklr (120810780), pkma (120831783).
